Biosynthesis of unsaturated fatty acids in Acetobacter pasteurianus IFO 3283-12
Subsystem of Path2Models BMID000000141264, a genome-scale metabolic model of Acetobacter pasteurianus IFO 3283-12. It holds 6 reactions and 7 genes.
The model assigns no subsystems; reactions are grouped by the KEGG pathway of their KEGG reaction, so a group may be only a fragment of its pathway. Arrows are two-way because the pipeline did not curate directions.

1. R07765, EC 1.3.1.93
   H(+) + NADH(2-) + (2E)-Octadecenoyl-[acp] <=> Octadecanoyl-[acyl-carrier protein] + NAD(+)  (intracellular)
   Genes: APA12_11520 or APA12_11280

2. R07764, EC 4.2.1.134
   H2O + (2E)-Octadecenoyl-[acp] <=> 3-Hydroxyoctadecanoyl-[acp]  (intracellular)
   Genes: APA12_06590

3. R07763, EC 1.1.1.100
   H(+) + 3-Oxostearoyl-[acp] + NADPH <=> 3-Hydroxyoctadecanoyl-[acp] + NADP(+)  (intracellular)
   Genes: APA12_11750 or APA12_22030

4. R07759, EC 1.1.1.-, 1.1.1.211, 1.1.1.330
   H(+) + 3-oxooctadecanoyl-CoA(4-) + NADPH <=> 3-hydroxyoctadecanoyl-CoA(4-) + NADP(+)  (intracellular)
   Genes: APA12_11750 or APA12_22030

5. R07762, EC 2.3.1.179, 2.3.1.199, 2.3.1.41
   CO(2) + 3-Oxostearoyl-[acp] + holo-[acyl-carrier protein] <=> carboxyacetyl-[acyl-carrier protein] + palmitoyl-[acyl-carrier protein]  (intracellular)
   Genes: APA12_11730

6. Palmitoyl-CoA hydrolase, EC 3.1.2.2, 3.1.2.22
   H2O + palmitoyl-CoA <=> H(+) + palmitate + CoA  (intracellular)
   Genes: APA12_05590